Path2Models BMID000000140489: Reactions with no subsystem (part 3 of 5)
Organism: Cyclobacterium marinum (strain ATCC 25205 / DSM 745)
643 reactions and 563 genes.

260. MNXR21100_i, EC 1.1.1.1
   H(+) + NADH(2-) + 3-methoxy-4-hydroxyphenylglycolaldehyde <-> 3-methoxy-4-hydroxyphenylglycol + NAD(+)  (intracellular)
   Genes: MetaCyc_GHDK_303_MONOMER or MetaCyc_GHDK_1225_MONOMER or MetaCyc_GHDK_1232_MONOMER or MetaCyc_GHDK_1618_MONOMER or MetaCyc_GHDK_1911_MONOMER or MetaCyc_GHDK_3908_MONOMER or MetaCyc_GHDK_4147_MONOMER

261. MNXR22914_i, EC 1.1.1.1
   H(+) + NADH(2-) + 3-methylthiopropanal <-> 3-methylthiopropanol + NAD(+)  (intracellular)
   Genes: MetaCyc_GHDK_303_MONOMER or MetaCyc_GHDK_1225_MONOMER or MetaCyc_GHDK_1232_MONOMER or MetaCyc_GHDK_1618_MONOMER or MetaCyc_GHDK_1911_MONOMER or MetaCyc_GHDK_3908_MONOMER or MetaCyc_GHDK_4147_MONOMER

262. Secondary_alcohol:NAD+ oxidoreductase (MNXR8926_i), EC 1.1.1.1, 1.1.1.-
   H(+) + NADH(2-) + ketone <-> a secondary alcohol + NAD(+)  (intracellular)
   Genes: MetaCyc_GHDK_303_MONOMER or MetaCyc_GHDK_1225_MONOMER or MetaCyc_GHDK_1232_MONOMER or MetaCyc_GHDK_1618_MONOMER or MetaCyc_GHDK_1911_MONOMER or MetaCyc_GHDK_2717_MONOMER or MetaCyc_GHDK_3908_MONOMER or MetaCyc_GHDK_4147_MONOMER

263. RXN-13872
   NAD(+) <-> cyclic ADP-ribose: C15H20N5O13P2 + nicotinamide  (intracellular)

264. RXN-13873
   cyclic ADP-ribose: C15H20N5O13P2 + H2O <-> ADP-D-ribose + H(+)  (intracellular)

265. RXN66-478
   phytol + NAD(+) <-> phytenal: C20H38O + NADH(2-) + H(+)  (intracellular)
   Genes: MetaCyc_GHDK_303_MONOMER or MetaCyc_GHDK_1225_MONOMER or MetaCyc_GHDK_1232_MONOMER or MetaCyc_GHDK_1618_MONOMER or MetaCyc_GHDK_1911_MONOMER or MetaCyc_GHDK_3908_MONOMER or MetaCyc_GHDK_4147_MONOMER

266. 3-Methylbutanol:NAD(P) oxidoreductase (MNXR16261_i), EC 1.1.1.1, 1.1.1.265
   H(+) + NADH(2-) + 3-methylbutanal <-> isoamylol + NAD(+)  (intracellular)
   Genes: MetaCyc_GHDK_303_MONOMER or MetaCyc_GHDK_1225_MONOMER or MetaCyc_GHDK_1232_MONOMER or MetaCyc_GHDK_1618_MONOMER or MetaCyc_GHDK_1911_MONOMER or MetaCyc_GHDK_3908_MONOMER or MetaCyc_GHDK_4147_MONOMER

267. MNXR22917_i, EC 1.8.1.4
   H(+) + NADH(2-) + a [2-oxoglutarate dehydrogenase E2 protein] N6-lipoyl-L-lysine <-> a [2-oxoglutarate dehydrogenase E2 protein] N6-dihydrolipoyl-L-lysine + NAD(+)  (intracellular)
   Genes: MetaCyc_GHDK_2528_MONOMER or MetaCyc_GHDK_2529_MONOMER or MetaCyc_GHDK_2530_MONOMER or MetaCyc_GHDK_3247_MONOMER

268. MNXR22689_i, EC 1.1.1.1
   H(+) + NADH(2-) + 3-indoleglycolaldehyde <-> NAD(+) + indole-3-glycol  (intracellular)
   Genes: MetaCyc_GHDK_303_MONOMER or MetaCyc_GHDK_1225_MONOMER or MetaCyc_GHDK_1232_MONOMER or MetaCyc_GHDK_1618_MONOMER or MetaCyc_GHDK_1911_MONOMER or MetaCyc_GHDK_3908_MONOMER or MetaCyc_GHDK_4147_MONOMER

269. MNXR22918_i, EC 1.8.1.4
   H(+) + NADH(2-) + an [apo BCAA dehydrogenase E2 protein] N6-lipoyl-L-lysine <-> an [apo BCAA dehydrogenase E2 protein] N6-dihydrolipoyl-L-lysine + NAD(+)  (intracellular)
   Genes: MetaCyc_GHDK_2528_MONOMER or MetaCyc_GHDK_3247_MONOMER

270. MNXR37192_i, EC 2.3.1.168
   2-methylbutanoyl-CoA + an [apo BCAA dehydrogenase E2 protein] N6-dihydrolipoyl-L-lysine <-> [lipoamide acyltransferase] N6-S-[2-methylbutanoyl]dihydrolipoyl-L-lysine + CoA  (intracellular)

271. MNXR20554_i, EC 1.2.4.4
   (S)-3-methyl-2-oxovalerate + an [apo BCAA dehydrogenase E2 protein] N6-lipoyl-L-lysine <-> [lipoamide acyltransferase] N6-S-[2-methylbutanoyl]dihydrolipoyl-L-lysine + CO(2)  (intracellular)

272. MNXR37881_i, EC 2.3.1.41
   CO(2) + a 3-oxo-octanoyl-[acp] + holo-[acyl-carrier protein] <-> a malonyl-[acp] + a hexanoyl-[acp]  (intracellular)

273. MNXR37880_i, EC 2.3.1.41
   CO(2) + a 3-oxo-hexanoyl-[acp] + holo-[acyl-carrier protein] <-> a butyryl-[acp] + a malonyl-[acp]  (intracellular)

274. MNXR23948_i, EC 1.3.1.9
   H(+) + NADH(2-) + a crotonyl-[acp] <-> a butyryl-[acp] + NAD(+)  (intracellular)

275. MNXR23862_i, EC 1.3.1.39
   H(+) + NADPH + a crotonyl-[acp] <-> NADP(+) + a butyryl-[acp]  (intracellular)
   Genes: MetaCyc_GHDK_2408_MONOMER

276. MNXR64080_i, EC 1.1.1.100
   H(+) + a cis-delta5-3-oxo-C24:1-[acp] + NADPH <-> a cis-delta5-3-hydroxyC24:1-[acp] + NADP(+)  (intracellular)
   Genes: MetaCyc_GHDK_3246_MONOMER

277. MNXR64056_i, EC 1.1.1.100
   H(+) + a cis,cis-delta7,25-3-oxo-C44:2-[acp] + NADPH <-> a cis,cis-delta7,25-3-hydroxyC44:2-[acp] + NADP(+)  (intracellular)
   Genes: MetaCyc_GHDK_3246_MONOMER

278. MNXR62742_i, EC 1.1.1.100
   H(+) + NADPH + a 3-oxo-docosapentaenoyl [acp] <-> NADP(+) + 3R-hydroxy-docosapentaenoyl [acp]  (intracellular)
   Genes: MetaCyc_GHDK_3246_MONOMER

279. MNXR20969_i, EC 1.1.1.100
   H(+) + a 3-oxo-cis-Δ9-hexadecenoyl-[acp] + NADPH <-> a 3R-hydroxy cis Δ9-hexadecenoyl-[acp] + NADP(+)  (intracellular)
   Genes: MetaCyc_GHDK_3246_MONOMER

280. MNXR20970_i, EC 4.2.1.59
   a 3R-hydroxy cis Δ9-hexadecenoyl-[acp] <-> a trans-Δ3-cis-Δ9-hexadecenoyl-[acp] + H2O  (intracellular)

281. MNXR20971_i, EC 1.3.1.10
   H(+) + a trans-Δ3-cis-Δ9-hexadecenoyl-[acp] + NADPH <-> NADP(+) + a palmitoleoyl-[acp]  (intracellular)
   Genes: MetaCyc_GHDK_2408_MONOMER

282. MNXR37888_i, EC 3.1.2.14
   H2O + a palmitoleoyl-[acp] <-> H(+) + holo-[acyl-carrier protein] + palmitoleate  (intracellular)

283. MNXR37887_i, EC 3.1.2.14
   H2O + a palmitoyl-[acp] <-> H(+) + palmitate + holo-[acyl-carrier protein]  (intracellular)

284. MNXR37315_i, EC 2.3.1.41
   a 3-oxo-cis-Δ7-tetradecenoyl-[acp] + CO(2) + holo-[acyl-carrier protein] <-> a cis-Δ5-dodecenoyl-[acp] + a malonyl-[acp]  (intracellular)

285. MNXR24132_i, EC 1.3.1.10
   H(+) + a trans-Δ3-cis-Δ5-dodecenoyl-[acp] + NADPH <-> a cis-Δ5-dodecenoyl-[acp] + NADP(+)  (intracellular)
   Genes: MetaCyc_GHDK_2408_MONOMER

286. MNXR23864_i, EC 1.1.1.100
   H(+) + NADPH + a 3-oxo-hexanoyl-[acp] <-> an (R)-3-hydroxyhexanoyl-[acp] + NADP(+)  (intracellular)
   Genes: MetaCyc_GHDK_3246_MONOMER

287. MNXR23865_i, EC 4.2.1.59
   H2O + a trans hex-2-enoyl-[acp] <-> an (R)-3-hydroxyhexanoyl-[acp]  (intracellular)

288. MNXR64086_i, EC 1.1.1.100
   H(+) + a cis-delta17-3-oxo-C36:1-[acp] + NADPH <-> a cis-delta17-3-hydroxyC36:1-[acp] + NADP(+)  (intracellular)
   Genes: MetaCyc_GHDK_3246_MONOMER

289. MNXR62733_i, EC 1.1.1.100
   H(+) + NADPH + 3-oxo-eicosatrienoyl-CoA <-> NADP(+) + 3-hydroxy-eicosatrienoyl-CoA  (intracellular)
   Genes: MetaCyc_GHDK_3246_MONOMER

290. MNXR23861_i, EC 1.1.1.100
   H(+) + NADPH + an acetoacetyl-[acp] <-> NADP(+) + a (R)-3-hydroxybutanoyl-[acp]  (intracellular)
   Genes: MetaCyc_GHDK_3246_MONOMER

291. MNXR20006_i, EC 4.2.1.59
   H2O + a crotonyl-[acp] <-> a (R)-3-hydroxybutanoyl-[acp]  (intracellular)

292. MNXR64075_i, EC 1.1.1.100
   H(+) + a cis,cis-delta11,23-3-oxo-C42:2-[acp] + NADPH <-> a cis,cis-delta11,23-3-hydroxyC42:2-[acp] + NADP(+)  (intracellular)
   Genes: MetaCyc_GHDK_3246_MONOMER

293. MNXR23874_i, EC 1.1.1.100
   H(+) + NADPH + a 3-oxo-dodecanoyl-[acp] <-> a (R)-3-hydroxydodecanoyl-[acp] + NADP(+)  (intracellular)
   Genes: MetaCyc_GHDK_3246_MONOMER

294. MNXR23875_i, EC 4.2.1.59
   H2O + a trans dodec-2-enoyl-[acp] <-> a (R)-3-hydroxydodecanoyl-[acp]  (intracellular)

295. MNXR64058_i, EC 1.1.1.100
   H(+) + a cis,cis-delta5,17-3-oxo-C36:2-[acp] + NADPH <-> a cis,cis-delta5,17-3-hydroxyC36:2[acp] + NADP(+)  (intracellular)
   Genes: MetaCyc_GHDK_3246_MONOMER

296. MNXR64025_i, EC 1.1.1.100
   H(+) + a cis,cis-delta17,35-3-oxo-C54:2-[acp] + NADPH <-> a cis,cis-delta17,35-3-hydroxyC54:2-[acp] + NADP(+)  (intracellular)
   Genes: MetaCyc_GHDK_3246_MONOMER

297. MNXR23871_i, EC 1.1.1.100
   H(+) + NADPH + a 3-oxo-decanoyl-[acp] <-> NADP(+) + an (R)-3-hydroxydecanoyl-[acp]  (intracellular)
   Genes: MetaCyc_GHDK_3246_MONOMER

298. MNXR20342_i, EC 4.2.1.59
   H2O + a trans-Δ2-decenoyl-[acp] <-> an (R)-3-hydroxydecanoyl-[acp]  (intracellular)

299. MNXR64037_i, EC 1.1.1.100
   H(+) + a cis,cis-delta9,21-3-oxo-C40:2-[acp] + NADPH <-> a cis,cis-delta9,21-3-hydroxyC40:2-[acp] + NADP(+)  (intracellular)
   Genes: MetaCyc_GHDK_3246_MONOMER

300. MNXR23868_i, EC 1.1.1.100
   H(+) + NADPH + a 3-oxo-octanoyl-[acp] <-> a (R)-3-hydroxyoctanoyl-[acp] + NADP(+)  (intracellular)
   Genes: MetaCyc_GHDK_3246_MONOMER

301. MNXR20007_i, EC 4.2.1.59
   H2O + a trans oct-2-enoyl-[acp] <-> a (R)-3-hydroxyoctanoyl-[acp]  (intracellular)

302. MNXR64011_i, EC 1.1.1.100
   H(+) + a cis,cis-delta13,31-3-oxo-C50:2-[acp] + NADPH <-> a cis,cis-delta13,31-3-hydroxy C50:2-[acp] + NADP(+)  (intracellular)
   Genes: MetaCyc_GHDK_3246_MONOMER

303. MNXR63284_i, EC 1.1.1.36
   H(+) + NADPH + acetoacetyl-CoA <-> (R)-3-hydroxybutanoyl-CoA(4-) + NADP(+)  (intracellular)
   Genes: MetaCyc_GHDK_3246_MONOMER

304. MNXR24130_i, EC 1.1.1.100
   H(+) + a 3-oxo-cis-Δ5-dodecenoyl-[acp] + NADPH <-> a 3R-hydroxy cis Δ5-dodecenoyl-[acp] + NADP(+)  (intracellular)
   Genes: MetaCyc_GHDK_3246_MONOMER

305. MNXR24131_i, EC 4.2.1.59
   a trans-Δ3-cis-Δ5-dodecenoyl-[acp] + H2O <-> a 3R-hydroxy cis Δ5-dodecenoyl-[acp]  (intracellular)

306. MNXR23878_i, EC 1.1.1.100
   H(+) + NADPH + a 3-oxo-myristoyl-[acp] <-> NADP(+) + an (3R)-3-hydroxymyristoyl-[acp]  (intracellular)
   Genes: MetaCyc_GHDK_3246_MONOMER

307. MNXR23879_i, EC 4.2.1.59
   H2O + a trans tetradec-2-enoyl-[acp] <-> an (3R)-3-hydroxymyristoyl-[acp]  (intracellular)
   Genes: MetaCyc_GHDK_931_MONOMER

308. MNXR38093_i, EC 2.3.1.191
   H(+) + UDP-2,3-bis(3-hydroxytetradecanoyl)-D-glucosamine(2-) + holo-[acyl-carrier protein] <-> UDP-3-O-[(3R)-3-hydroxytetradecanoyl]-D-glucosamine(1-) + an (3R)-3-hydroxymyristoyl-[acp]  (intracellular)
   Genes: MetaCyc_GHDK_930_MONOMER

309. MNXR38095_i, EC 2.3.1.129
   UDP-N-acetyl-alpha-D-glucosamine(2-) + an (3R)-3-hydroxymyristoyl-[acp] <-> UDP-3-O-[(3R)-3-hydroxytetradecanoyl]-N-acetyl-alpha-D-glucosamine + holo-[acyl-carrier protein]  (intracellular)

310. RXN3O-1803
   a palmitoyl-[acp] + a malonyl-[acp] <-> a 3-oxo-stearoyl-[acp] + CO(2) + holo-[acyl-carrier protein]  (intracellular)

311. MNXR62017_i, EC 2.3.1.39
   H(+) + holo-[acyl-carrier protein] + malonyl-CoA <-> CoA + a malonyl-[acp]  (intracellular)
   Genes: MetaCyc_GHDK_915_MONOMER

312. MNXR36778_i, EC 2.3.1.179
   a 3-oxo-cis-vaccenoyl-[acp] + CO(2) + holo-[acyl-carrier protein] <-> a palmitoleoyl-[acp] + a malonyl-[acp]  (intracellular)

313. MNXR47463_i, EC 2.3.1.41
   CO(2) + an acetoacetyl-[acp] + holo-[acyl-carrier protein] <-> acetyl-[acyl-carrier protein] + a malonyl-[acp]  (intracellular)
   Genes: MetaCyc_GHDK_542_MONOMER or MetaCyc_GHDK_743_MONOMER or MetaCyc_GHDK_996_MONOMER or MetaCyc_GHDK_2269_MONOMER or MetaCyc_GHDK_4001_MONOMER

314. MNXR24531_i, EC 2.3.1.41
   CoA + CO(2) + a 3-oxo-behenoyl-[acp] <-> icosanoyl-CoA(4-) + a malonyl-[acp]  (intracellular)
   Genes: MetaCyc_GHDK_542_MONOMER or MetaCyc_GHDK_743_MONOMER or MetaCyc_GHDK_996_MONOMER or MetaCyc_GHDK_2269_MONOMER or MetaCyc_GHDK_4001_MONOMER

315. MNXR37931_i
   a cis-Δ3-decenoyl-[acp] + a malonyl-[acp] <-> a 3-oxo-cis-Δ5-dodecenoyl-[acp] + CO(2) + holo-[acyl-carrier protein]  (intracellular)
   Genes: MetaCyc_GHDK_542_MONOMER or MetaCyc_GHDK_743_MONOMER or MetaCyc_GHDK_996_MONOMER or MetaCyc_GHDK_2269_MONOMER or MetaCyc_GHDK_4001_MONOMER

316. MNXR36837_i, EC 2.3.1.41
   CO(2) + a 3-oxoacyl-[acp] + holo-[acyl-carrier protein] <-> a 2,3,4-saturated fatty acyl-[acp] + a malonyl-[acp]  (intracellular)
   Genes: MetaCyc_GHDK_542_MONOMER or MetaCyc_GHDK_743_MONOMER or MetaCyc_GHDK_996_MONOMER or MetaCyc_GHDK_2269_MONOMER or MetaCyc_GHDK_4001_MONOMER

317. MNXR20331_i, EC 1.3.1.10
   H(+) + a trans-2-enoyl-[acyl-carrier protein] + NADPH <-> NADP(+) + a 2,3,4-saturated fatty acyl-[acp]  (intracellular)

318. MNXR20330_i, EC 1.3.1.9
   H(+) + NADH(2-) + a trans-2-enoyl-[acyl-carrier protein] <-> a 2,3,4-saturated fatty acyl-[acp] + NAD(+)  (intracellular)

319. MNXR23378_i, EC 1.8.1.4
   H(+) + NADH(2-) + a [glycine-cleavage complex H protein] N6-lipoyl-L-lysine <-> a [glycine-cleavage complex H protein] N6-dihydrolipoyl-L-lysine + NAD(+)  (intracellular)
   Genes: MetaCyc_GHDK_2528_MONOMER or MetaCyc_GHDK_3247_MONOMER

320. MNXR20390_i, EC 2.1.2.10
   a [glycine-cleavage complex H protein] N6-aminomethyldihydrolipoyl-L-lysine + (6S)-5,6,7,8-tetrahydrofolate <-> a [glycine-cleavage complex H protein] N6-dihydrolipoyl-L-lysine + NH4(+) + (6R)-5,10-methylenetetrahydrofolate  (intracellular)

321. R09093 (MNXR18591_i)
   (6R)-5,10-methylenetetrahydrofolate + H2O <-> formaldehyde + (6S)-5,6,7,8-tetrahydrofolate  (intracellular)

322. methanol:hydrogen-peroxide oxidoreductase (MNXR4427_i), EC 1.11.1.21, 1.11.1.6, 1.11.1.7
   2 H2O + formaldehyde <-> methanol + hydrogen peroxide  (intracellular)
   Genes: Cycma_3049 or Cycma_4994 or Cycma_0047

323. MNXR21002_i, EC 3.1.1.1
   H(+) + methanol + indole-3-acetate <-> methyl indole-3-acetate + H2O  (intracellular)
   Genes: MetaCyc_GHDK_99_MONOMER or MetaCyc_GHDK_383_MONOMER or MetaCyc_GHDK_1886_MONOMER or MetaCyc_GHDK_2925_MONOMER

324. MNXR24752_i, EC 3.1.1.1
   H(+) + methanol + salicylate <-> methyl salicylate + H2O  (intracellular)
   Genes: MetaCyc_GHDK_99_MONOMER or MetaCyc_GHDK_383_MONOMER or MetaCyc_GHDK_1886_MONOMER or MetaCyc_GHDK_2925_MONOMER

325. MNXR62209_i, EC 3.1.1.1
   H2O + methyl (-)-jasmonate <-> H(+) + methanol + jasmonate  (intracellular)
   Genes: MetaCyc_GHDK_99_MONOMER or MetaCyc_GHDK_383_MONOMER or MetaCyc_GHDK_1886_MONOMER or MetaCyc_GHDK_2925_MONOMER

326. MNXR24757_i, EC 1.5.8.3
   H2O + an oxidized electron-transfer flavoprotein + sarcosine <-> a reduced electron-transfer flavoprotein + glycine + formaldehyde  (intracellular)

327. MNXR20180_i, EC 1.3.8.1
   crotonoyl-CoA(4-) + a reduced electron-transfer flavoprotein <-> an oxidized electron-transfer flavoprotein + butanoyl-CoA  (intracellular)

328. MNXR36760_i, EC 1.3.8.5
   an oxidized electron-transfer flavoprotein + 2-methylbutanoyl-CoA <-> a reduced electron-transfer flavoprotein + 2-methylbut-2-enoyl-CoA  (intracellular)

329. MNXR63112_i, EC 1.3.8.7
   an oxidized electron-transfer flavoprotein + decanoyl-CoA <-> a reduced electron-transfer flavoprotein + trans-dec-2-enoyl-CoA  (intracellular)
   Genes: MetaCyc_GHDK_1321_MONOMER or MetaCyc_GHDK_1819_MONOMER

330. MNXR62459_i, EC 1.3.8.7
   an oxidized electron-transfer flavoprotein + a medium-chain 2,3,4-saturated fatty acyl CoA <-> a reduced electron-transfer flavoprotein + a medium-chain trans-2,3-dehydroacyl-CoA  (intracellular)
   Genes: MetaCyc_GHDK_1321_MONOMER or MetaCyc_GHDK_1819_MONOMER

331. MNXR61857_i, EC 1.3.8.-
   an oxidized electron-transfer flavoprotein + a 2,3,4-saturated fatty acyl CoA <-> a reduced electron-transfer flavoprotein + a trans-2-enoyl-CoA  (intracellular)
   Genes: MetaCyc_GHDK_1321_MONOMER or MetaCyc_GHDK_1819_MONOMER

332. MNXR20332_i, EC 5.3.3.8
   a cis-3-enoyl-CoA <-> a trans-2-enoyl-CoA  (intracellular)
   Genes: MetaCyc_GHDK_452_MONOMER

333. MNXR22911_i, EC 4.2.1.119
   H2O + a trans-2-enoyl-CoA <-> a (3R)-3-hydroxyacyl-CoA  (intracellular)
   Genes: MetaCyc_GHDK_452_MONOMER

334. MNXR20609_i, EC 5.1.2.3
   a (3R)-3-hydroxyacyl-CoA <-> a (3S)-3-hydroxyacyl-CoA  (intracellular)
   Genes: MetaCyc_GHDK_1817_MONOMER

335. MNXR61444_i, EC 1.1.1.211, 1.1.1.35
   H(+) + NADH(2-) + 3-oxo-fatty acyl-CoA(4-) <-> a (3S)-3-hydroxyacyl-CoA + NAD(+)  (intracellular)
   Genes: MetaCyc_GHDK_133_MONOMER or MetaCyc_GHDK_135_MONOMER or MetaCyc_GHDK_1817_MONOMER or MetaCyc_GHDK_4097_MONOMER

336. MNXR20333_i, EC 4.2.1.17, 4.2.1.74
   H2O + a trans-2-enoyl-CoA <-> a (3S)-3-hydroxyacyl-CoA  (intracellular)
   Genes: MetaCyc_GHDK_452_MONOMER

337. MNXR61473_i, EC 1.8.1.4
   H(+) + NADH(2-) + a [lipoyl-carrier protein] N6-lipoyl-L-lysine <-> a [lipoyl-carrier protein] N6-dihydrolipoyl-L-lysine + NAD(+)  (intracellular)
   Genes: MetaCyc_GHDK_2528_MONOMER or MetaCyc_GHDK_3247_MONOMER

338. Dihydrolipoamide:NAD+ oxidoreductase (MNXR55548_i), EC 1.8.1.4
   H(+) + NADH(2-) + lipoamide <-> (R)-dihydrolipoamide + NAD(+)  (intracellular)
   Genes: MetaCyc_GHDK_2528_MONOMER or MetaCyc_GHDK_3247_MONOMER

339. MNXR22890_i, EC 1.1.1.1
   H(+) + NADH(2-) + isobutyraldehyde <-> isobutanol + NAD(+)  (intracellular)
   Genes: MetaCyc_GHDK_303_MONOMER or MetaCyc_GHDK_1225_MONOMER or MetaCyc_GHDK_1232_MONOMER or MetaCyc_GHDK_1618_MONOMER or MetaCyc_GHDK_1911_MONOMER or MetaCyc_GHDK_3908_MONOMER or MetaCyc_GHDK_4147_MONOMER

340. MNXR22908_i, EC 1.1.1.1
   H(+) + NADH(2-) + 2-methylbutanal <-> 2-methylbutan-1-ol + NAD(+)  (intracellular)
   Genes: MetaCyc_GHDK_303_MONOMER or MetaCyc_GHDK_1225_MONOMER or MetaCyc_GHDK_1232_MONOMER or MetaCyc_GHDK_1618_MONOMER or MetaCyc_GHDK_1911_MONOMER or MetaCyc_GHDK_3908_MONOMER or MetaCyc_GHDK_4147_MONOMER

341. MNXR21032_i, EC 1.1.1.1
   H(+) + NADH(2-) + (5-hydroxyindol-3-yl)acetaldehyde <-> NAD(+) + 5-hydroxytryptophol  (intracellular)
   Genes: MetaCyc_GHDK_303_MONOMER or MetaCyc_GHDK_1225_MONOMER or MetaCyc_GHDK_1232_MONOMER or MetaCyc_GHDK_1618_MONOMER or MetaCyc_GHDK_1911_MONOMER or MetaCyc_GHDK_3908_MONOMER or MetaCyc_GHDK_4147_MONOMER

342. MNXR22324_i, EC 1.1.1.35
   H(+) + NADH(2-) + 3,22-dioxochol-4-en-24-oyl-CoA <-> NAD(+) + 22-hydroxy-3-oxochol-4-en-24-oyl-CoA  (intracellular)
   Genes: MetaCyc_GHDK_133_MONOMER or MetaCyc_GHDK_135_MONOMER or MetaCyc_GHDK_1817_MONOMER or MetaCyc_GHDK_4097_MONOMER

343. MNXR62429_i, EC 1.1.1.35
   H(+) + NADH(2-) + acetoacetyl-CoA <-> (S)-3-hydroxybutanoyl-CoA(4-) + NAD(+)  (intracellular)
   Genes: MetaCyc_GHDK_133_MONOMER or MetaCyc_GHDK_135_MONOMER or MetaCyc_GHDK_1817_MONOMER or MetaCyc_GHDK_4097_MONOMER

344. MNXR61625_i
   CoA + 2-oxoglutarate + NAD(+) <-> NADH(2-) + CO(2) + succinyl-CoA  (intracellular)
   Genes: MetaCyc_GHDK_2529_MONOMER or MetaCyc_GHDK_2530_MONOMER

345. MNXR64188_i, EC 6.2.1.4
   H(+) + CoA + succinate(2-) + GTP <-> GDP(2-) + phosphate + succinyl-CoA  (intracellular)
   Genes: MetaCyc_GHDK_13_MONOMER

346. MNXR64196_i, EC 2.3.1.117
   H2O + (S)-2,3,4,5-tetrahydrodipicolinate(2-) + succinyl-CoA <-> CoA + L-2-succinylamino-6-oxoheptanedioate(3-)  (intracellular)
   Genes: MetaCyc_GHDK_4333_MONOMER

347. MNXR61630_i, EC 2.8.3.5
   3-oxo monocarboxylic acid + succinyl-CoA <-> 3-oxo-fatty acyl-CoA(4-) + succinate(2-)  (intracellular)
   Genes: MetaCyc_GHDK_4919_MONOMER or MetaCyc_GHDK_4920_MONOMER

348. MNXR61995_i, EC 2.3.1.16
   CoA + 3-oxo-fatty acyl-CoA(4-) <-> acetyl-CoA(4-) + a 2,3,4-saturated fatty acyl CoA  (intracellular)
   Genes: MetaCyc_GHDK_1818_MONOMER

349. MNXR62267_i, EC 1.3.3.6
   dioxygen + a 2,3,4-saturated fatty acyl CoA <-> hydrogen peroxide + a trans-2-enoyl-CoA  (intracellular)
   Genes: MetaCyc_GHDK_3980_MONOMER

350. MNXR20070_i, EC 1.3.3.6
   dioxygen + acyl-CoA <-> hydrogen peroxide + a trans-2-enoyl-CoA  (intracellular)
   Genes: MetaCyc_GHDK_3980_MONOMER

351. MNXR61851_i, EC 2.3.1.9
   CoA + acetoacetyl-CoA <-> 2 acetyl-CoA(4-)  (intracellular)
   Genes: MetaCyc_GHDK_1818_MONOMER or MetaCyc_GHDK_2724_MONOMER

352. MNXR63950_i, EC 2.3.1.16, 2.3.1.n11
   CoA + 3-oxo-5,6-dehydrosuberyl-CoA <-> acetyl-CoA(4-) + 2,3-dehydroadipyl-CoA  (intracellular)
   Genes: MetaCyc_GHDK_1818_MONOMER

353. MNXR63951_i, EC 4.2.1.17
   H2O + 2,3-dehydroadipyl-CoA <-> 3-hydroxyadipyl-CoA  (intracellular)
   Genes: MetaCyc_GHDK_452_MONOMER

354. MNXR63213_i, EC 2.3.1.174
   CoA + 3-oxoadipyl-CoA(5-) <-> acetyl-CoA(4-) + succinyl-CoA  (intracellular)
   Genes: MetaCyc_GHDK_1818_MONOMER

355. MNXR64155_i, EC 2.8.3.5
   acetoacetate + succinyl-CoA <-> succinate(2-) + acetoacetyl-CoA  (intracellular)
   Genes: MetaCyc_GHDK_4919_MONOMER or MetaCyc_GHDK_4920_MONOMER

356. MNXR61623_i, EC 2.8.3.9
   acetoacetate + butanoyl-CoA <-> butyrate + acetoacetyl-CoA  (intracellular)

357. R02508 (MNXR15065_i), EC 2.5.1.48
   H(+) + succinate(2-) + cystathionine <-> L-cysteine zwitterion + O-succinyl-L-homoserinate(1-)  (intracellular)
   Genes: Cycma_0792

358. MNXR21031_i
   (5-hydroxyindol-3-yl)acetaldehyde + L-cysteine zwitterion <-> 5-hydroxyindole thiazolidine carboxylate + H2O  (intracellular)

359. MNXR24160_i, EC 2.8.1.7
   L-cysteine zwitterion + an L-cysteine desulfurase <-> L-alanine zwitterion + an [L-cysteine desulfurase]-S-sulfanyl-L-cysteine  (intracellular)

360. MNXR22178_i, EC 2.8.1.11
   a carboxy-adenylated small subunit of molybdopterin synthase + an [L-cysteine desulfurase]-S-sulfanyl-L-cysteine <-> a thiocarboxylated small subunit of molybdopterin synthase + AMP + an L-cysteine desulfurase  (intracellular)

361. MNXR63500_i, EC 2.8.1.12
   2 a small subunit of molybdopterin synthase + molybdopterin(3-) <-> 2 a thiocarboxylated small subunit of molybdopterin synthase + precursor Z + H2O  (intracellular)
   Genes: MetaCyc_GHDK_4168_MONOMER

362. MNXR9544_i, EC 4.1.99.18
   diphosphate(3-) + precursor Z <-> GTP  (intracellular)
   Genes: MetaCyc_GHDK_4167_MONOMER

363. MNXR64187_i, EC 6.2.1.5
   ADP + phosphate + succinyl-CoA <-> CoA + succinate(2-) + ATP  (intracellular)
   Genes: MetaCyc_GHDK_13_MONOMER or MetaCyc_GHDK_4694_MONOMER

364. MNXR63875_i, EC 6.4.1.2
   a biotinylated [BCCP dimer] + malonyl-CoA <-> a carboxylated-biotinylated [BCCP dimer] + acetyl-CoA(4-)  (intracellular)
   Genes: MetaCyc_GHDK_2838_MONOMER or MetaCyc_GHDK_4692_MONOMER

365. MNXR22346_i, EC 3.1.2.-
   H2O + 3-[(3aS,4S,5R,7aS)-5-hydroxy-7a-methyl-1-oxo-octahydro-1H-inden-4-yl]-3-oxopropanoyl-CoA <-> H(+) + 3-[(3aS,4S,5R,7aS)-5-hydroxy-7a-methyl-1-oxo-octahydro-1H-indene-4-carboxylate + acetyl-CoA(4-)  (intracellular)

366. MNXR19386_i, EC 2.3.1.180
   CoA + CO(2) + an acetoacetyl-[acp] <-> acetyl-CoA(4-) + a malonyl-[acp]  (intracellular)
   Genes: MetaCyc_GHDK_542_MONOMER or MetaCyc_GHDK_743_MONOMER or MetaCyc_GHDK_996_MONOMER or MetaCyc_GHDK_2269_MONOMER or MetaCyc_GHDK_4001_MONOMER

367. Itaconate:CoA ligase (GDP-forming) (MNXR55661_i), EC 6.2.1.4
   H(+) + CoA + itaconate(2-) + GTP <-> itaconyl-CoA(5-) + GDP(2-) + phosphate  (intracellular)
   Genes: MetaCyc_GHDK_13_MONOMER

368. MNXR63988_i, EC 1.17.4.-
   H2O + dGDP + an oxidized NrdH glutaredoxin-like protein <-> GDP(2-) + a reduced NrdH glutaredoxin-like protein  (intracellular)

369. MNXR62119_i, EC 1.17.4.-
   CDP + an oxidized NrdH glutaredoxin-like protein <-> H2O + dCDP + a reduced NrdH glutaredoxin-like protein  (intracellular)

370. MNXR63986_i, EC 1.17.4.-
   UDP + a reduced NrdH glutaredoxin-like protein <-> H2O + dUDP + an oxidized NrdH glutaredoxin-like protein  (intracellular)

371. MNXR63987_i, EC 1.17.4.-
   H2O + dADP + an oxidized NrdH glutaredoxin-like protein <-> ADP + a reduced NrdH glutaredoxin-like protein  (intracellular)

372. MNXR55552_i, EC 2.7.6.5
   H(+) + guanosine 3',5'-bis(diphosphate) + AMP <-> ATP + GDP(2-)  (intracellular)
   Genes: MetaCyc_GHDK_2886_MONOMER

373. MNXR20389_i, EC 1.4.4.2
   glycine + a [glycine-cleavage complex H protein] N6-lipoyl-L-lysine <-> a [glycine-cleavage complex H protein] N6-aminomethyldihydrolipoyl-L-lysine + CO(2)  (intracellular)

374. MNXR3069_i, EC 1.1.1.42
   D-threo-isocitrate(3-) + NADP(+) <-> CO(2) + 2-oxoglutarate + NADPH  (intracellular)
   Genes: MetaCyc_GHDK_451_MONOMER or MetaCyc_GHDK_1891_MONOMER

375. MNXR3068_i, EC 1.1.1.286, 1.1.1.41
   D-threo-isocitrate(3-) + NAD(+) <-> NADH(2-) + CO(2) + 2-oxoglutarate  (intracellular)
   Genes: MetaCyc_GHDK_451_MONOMER

376. L-glutamate:ferredoxin oxidoreductase (deaminating) (MNXR61343_i), EC 1.4.7.1
   3 H(+) + NH4(+) + 2 reduced ferredoxin + 2-oxoglutarate <-> 2 oxidized ferredoxin + H2O + L-glutamate  (intracellular)
   Genes: MetaCyc_GHDK_1768_MONOMER or MetaCyc_GHDK_4629_MONOMER or MetaCyc_GHDK_5078_MONOMER

377. MNXR63614_i, EC 6.3.5.11
   2 H2O + 2 ATP + 2 L-glutamine zwitterion + cobyrinate <-> 3 H(+) + 2 ADP + 2 L-glutamate + 2 phosphate + cob(II)yrinic acid a,c diamide(4-)  (intracellular)
   Genes: MetaCyc_GHDK_4446_MONOMER

378. (S)-3-methyl-2-oxopentanoate:NAD+ 2-oxidoreductase (CoA-methylbutanoylating) (MNXR32040_i), EC 1.2.1.-, 1.2.1.25
   CoA + (S)-3-methyl-2-oxovalerate + NAD(+) <-> NADH(2-) + CO(2) + 2-methylbutanoyl-CoA  (intracellular)
   Genes: MetaCyc_GHDK_2528_MONOMER

379. MNXR62231_i
   2-Hydroxymuconate semialdehyde + CO(2) <-> H(+) + H(+) + 2-hydroxy-5-carboxymuconate-6-semialdehyde  (intracellular)

380. MNXR21085_i
   H(+) + 2-hydroxy-5-carboxymuconate-6-semialdehyde <-> 3,4-dihydroxybenzoate + dioxygen  (intracellular)

381. MNXR37809_i, EC 1.13.11.11, 1.13.11.52
   2 H(+) + dioxygen + L-tryptophan zwitterion <-> N-formylkynurenine  (intracellular)
   Genes: MetaCyc_GHDK_5027_MONOMER

382. MNXR37029_i, EC 3.5.1.9
   H2O + N-formylkynurenine <-> 3 H(+) + L-kynurenine zwitterion + formate  (intracellular)
   Genes: MetaCyc_GHDK_1625_MONOMER

383. GTP 7,8-8,9-dihydrolase (MNXR2834_i), EC 3.5.4.16
   H2O + GTP <-> H(+) + formate + 7,8-dihydroneopterin 3'-triphosphate(4-)  (intracellular)
   Genes: MetaCyc_GHDK_984_MONOMER or MetaCyc_GHDK_2501_MONOMER

384. Formyl-L-methionyl peptide amidohydrolase (MNXR7342_i), EC 3.5.1.88
   H2O + formyl-L-methionyl peptide <-> H(+) + formate + methionyl peptide  (intracellular)
   Genes: MetaCyc_GHDK_2493_MONOMER

385. glycinamide ribonucleotide transformylase (MNXR2552_i), EC 2.1.2.-
   H(+) + N(2)-formyl-N(1)-(5-phospho-D-ribosyl)glycinamide(2-) + ADP + phosphate <-> ATP + formate + N(1)-(5-phospho-D-ribosyl)glycinamide(1-)  (intracellular)
   Genes: MetaCyc_GHDK_2437_MONOMER

386. R09094 (MNXR55423_i)
   H(+) + formate <-> CO(2) + H2  (intracellular)
   Genes: MetaCyc_GHDK_3790_MONOMER

387. MNXR62641_i, EC 2.5.1.3
   2 H(+) + 2-Methyl-4-amino-5-hydroxymethylpyrimidine diphosphate + (R,Z)- 2-(2-carboxy-4-methylthiazol-5(2H)-ylidene)ethyl phosphate <-> diphosphate(3-) + CO(2) + thiamine(1+) monophosphate(2-)  (intracellular)

388. MNXR22886_i, EC 4.1.1.72
   H(+) + 3-methyl-2-oxobutanoate <-> CO(2) + isobutyraldehyde  (intracellular)

389. MNXR11510_i, EC 6.3.4.6
   2 H(+) + urea-1-carboxylate + ADP + phosphate <-> urea + CO(2) + H2O + ATP  (intracellular)

390. R03758 (MNXR731_i), EC 1.1.1.103
   2 H(+) + L-2-amino-3-oxobutanoate <-> ammonioacetone + CO(2)  (intracellular)